Path2Models BMID000000142635: Cysteine and methionine metabolism
Organism: Mycoplasma gallisepticum NC06_2006.080-5-2P
4 reactions and 3 genes.
The model assigns no subsystems; reactions are grouped by the KEGG pathway of their KEGG reaction, so a group may be only a fragment of its pathway. Arrows are two-way because the pipeline did not curate directions.

reaction | equation | compartment | EC | gene rule | PMID
Methylthioadenosine methylthioribohydrolase | adenine + 5-S-methyl-5-thio-alpha-D-ribofuranose <-> 5'-S-methyl-5'-thioadenosine + H2O | intracellular | 3.2.2.16, 3.2.2.9 | HFMG06NCA_3045 | -
ATP:L-methionine S-adenosyltransferase | H2O + ATP + L-methionine zwitterion <-> diphosphate(3-) + S-adenosyl-L-methionine + phosphate | intracellular | 2.5.1.6 | HFMG06NCA_3481 | -
S-Adenosyl-L-homocysteine homocysteinylribohydrolase | adenine + S-(5-deoxy-D-ribos-5-yl)-L-homocysteine zwitterion <-> S-adenosyl-L-homocysteine + H2O | intracellular | 3.2.2.9 | HFMG06NCA_3045 | -
3-Mercaptolactate:NAD+ oxidoreductase | H(+) + NADH(2-) + 3-mercaptopyruvate <-> NAD(+) + 3-Mercaptolactate | intracellular | 1.1.1.27 | HFMG06NCA_0473 | -